Pathway: 2-Oxocarboxylic acid metabolism - Haloplanus ruber MBLA0145
KEGG pathway hrl01210
Organism: Haloplanus ruber MBLA0145
Genes are placed on KEGG's reference pathway by orthology. The organism may not use every step.
Only part of this genome's gene assignments is listed here.
Class: Pathway map

## Reactions
* 2-Oxoglutarate => Succinyl-CoA. 2-Oxoglutarate + CoA + NAD+ <=> Succinyl-CoA + CO2 + NADH + H+ (R08549, EC 1.2.1.105). Catalysed by dihydrolipoyl dehydrogenase: lpdA (ACOZ4L_08370).
* 2-Oxoadipate => Glutaryl-CoA. 2-Oxoadipate + CoA + NAD+ <=> Glutaryl-CoA + CO2 + NADH + H+ (R01933, EC 1.2.1.-). Catalysed by dihydrolipoyl dehydrogenase: lpdA.
* Pyruvate => Acetyl-CoA. Pyruvate + CoA + NAD+ <=> Acetyl-CoA + CO2 + NADH + H+ (R00209, EC 1.2.1.104). Catalysed by dihydrolipoyl dehydrogenase: lpdA.
* 3-Methyl-2-oxobutanoic acid => 2-Methylpropanoyl-CoA. 3-Methyl-2-oxobutanoic acid + CoA + NAD+ <=> 2-Methylpropanoyl-CoA + CO2 + NADH + H+ (R01210, EC 1.2.1.25). Catalysed by dihydrolipoyl dehydrogenase: lpdA.
* (S)-3-Methyl-2-oxopentanoic acid => (S)-2-Methylbutanoyl-CoA. (S)-3-Methyl-2-oxopentanoic acid + CoA + NAD+ <=> (S)-2-Methylbutanoyl-CoA + CO2 + NADH + H+ (R03171, EC 1.2.1.25). Catalysed by dihydrolipoyl dehydrogenase: lpdA.
* 4-Methyl-2-oxopentanoate => 3-Methylbutanoyl-CoA. 4-Methyl-2-oxopentanoate + CoA + NAD+ <=> 3-Methylbutanoyl-CoA + CO2 + NADH + H+ (R01651, EC 1.2.1.25). Catalysed by dihydrolipoyl dehydrogenase: lpdA.
